One subsystem of lane821s003043_bin.1.s (franciscozorrilla/soil_auxo), a genome-scale metabolic model of an organism or community that the file does not name: 11 reactions and 5 genes.
The model file names no subsystems; reactions are grouped by the subsystem or pathway that their identifiers have in BiGG, VMH, KEGG or MetaCyc, so a group may be only a fragment of its pathway.

- H2O + 1-(5-Phosphoribosyl)-AMP -> 1-(5-Phosphoribosyl)-5-[(5-phosphoribosylamino)methylideneamino]imidazole-4-carboxamide in the cytosol. Phosphoribosyl-AMP cyclohydrolase (EC 3.5.4.19), encoded by NODE_1_length_1164026_cov_983_242877_111. Rhea 20049, 20050; KEGG R04037; MetaNetX MNXR103154.
- 1-(5-Phosphoribosyl)-5-[(5-phosphoribosylamino)methylideneamino]imidazole-4-carboxamide <-> 5-[(5-phospho-1-deoxyribulos-1-ylamino)methylideneamino]-1-(5-phosphoribosyl)imidazole-4-carboxamide in the cytosol. 1-(5-phosphoribosyl)-5-[(5-phosphoribosylamino)methylideneamino)imidazole-4-carboxamide isomerase (EC 5.3.1.16), no gene assigned. Rhea 15469, 15470; KEGG R04640; MetaNetX MNXR103169.
- L-Glutamine + 5-[(5-phospho-1-deoxyribulos-1-ylamino)methylideneamino]-1-(5-phosphoribosyl)imidazole-4-carboxamide -> 5-Amino-1-(5-Phospho-D-ribosyl)imidazole-4-carboxamide + D-erythro-1-(Imidazol-4-yl)glycerol 3-phosphate + L-Glutamate + H+ in the cytosol. Imidazole-glycerol-3-phosphate synthase (EC 2.4.2.-, 4.1.3.-), no gene assigned. Rhea 24793, 24794; KEGG R04558; MetaNetX MNXR100811.
- L-Glutamate + 3-(Imidazol-4-yl)-2-oxopropyl phosphate -> 2-Oxoglutarate + L-Histidinol phosphate in the cytosol. Histidinol-phosphate transaminase (EC 2.6.1.9), no gene assigned. Rhea 23744, 23745; KEGG R03243; MetaNetX MNXR95852.
- H2O + L-Histidinol phosphate -> L-Histidinol + Phosphate in the cytosol. Histidinol-phosphatase (EC 3.1.3.15), encoded by NODE_1_length_1164026_cov_983_242877_364. Rhea 14465, 14466; KEGG R03013; MetaNetX MNXR100642.
- H2O + L-Histidinol + 2 NAD+ -> 3 H+ + L-Histidine + 2 NADH in the cytosol. Histidinol dehydrogenase, cytosol (EC 1.1.1.23), no gene assigned. Rhea 20641, 20642; KEGG R01158; MetaNetX MNXR100587.
- L-Histidine -> Ammonium + Urocanate in the cytosol. Histidase r (EC 4.3.1.3), encoded by NODE_10_length_99952_cov_1106_314703_24. Rhea 21232, 21233; KEGG R01168; MetaNetX MNXR100639.
- H2O + Urocanate -> 4-Imidazolone-5-propanoate in the cytosol. Urocanase (EC 4.2.1.49), encoded by NODE_10_length_99952_cov_1106_314703_22. Rhea 13101, 13102; KEGG R02914; MetaNetX MNXR105150.
- 4-Imidazolone-5-propanoate + H2O -> N-Formimidoyl-L-glutamate in the cytosol. Imidazolonepropionase (EC 3.5.2.7), encoded by NODE_10_length_99952_cov_1106_314703_21. Rhea 23660, 23661; KEGG R02288; MetaNetX MNXR100896.
- ATP + Alpha-D-Ribose 5-phosphate <-> AMP + H+ + 5-Phospho-alpha-D-ribose 1-diphosphate in the cytosol. Phosphoribosylpyrophosphate synthetase (EC 2.7.6.1), no gene assigned. MetaNetX MNXR103215.
- ATP + 5-Phospho-alpha-D-ribose 1-diphosphate -> Diphosphate + 1-(5-Phosphoribosyl)-ATP in the cytosol. ATP phosphoribosyltransferase (EC 2.4.2.17), no gene assigned. Rhea 18473, 18474; KEGG R01071; MetaNetX MNXR96132.

Subsystem: Histidine metabolism